One subsystem of Mus musculus (SchroederLabWSU/ecMMU1868-TPS), a genome-scale metabolic model of Mus musculus: 1421 reactions and 65 genes (part 6 of 12).

584. Formation of 3,5-dihydrodoil simvastatin
   Proton [endoplasmic_reticulum] + Nicotinamide Adenine Dinucleotide Phosphate - Reduced [endoplasmic_reticulum] + Oxygen [endoplasmic_reticulum] + 0.127608 prot_P56655 [cytoplasm] + simvastatin lactone form [endoplasmic_reticulum] -> 3',5'-dihydrodiol-simvastatin-lactone form [endoplasmic_reticulum] + Nicotinamide Adenine Dinucleotide Phosphate [endoplasmic_reticulum]
   Genes: Cyp2c38

585. Formation of 3,5-dihydrodoil simvastatin
   Proton [endoplasmic_reticulum] + Nicotinamide Adenine Dinucleotide Phosphate - Reduced [endoplasmic_reticulum] + Oxygen [endoplasmic_reticulum] + 0.126443 prot_Q64458 [cytoplasm] + simvastatin lactone form [endoplasmic_reticulum] -> 3',5'-dihydrodiol-simvastatin-lactone form [endoplasmic_reticulum] + Nicotinamide Adenine Dinucleotide Phosphate [endoplasmic_reticulum]
   Genes: Cyp2c29

586. Formation of 3,5-dihydrodoil simvastatin
   Proton [endoplasmic_reticulum] + Nicotinamide Adenine Dinucleotide Phosphate - Reduced [endoplasmic_reticulum] + Oxygen [endoplasmic_reticulum] + 0.126695 prot_P56656 [cytoplasm] + simvastatin lactone form [endoplasmic_reticulum] -> 3',5'-dihydrodiol-simvastatin-lactone form [endoplasmic_reticulum] + Nicotinamide Adenine Dinucleotide Phosphate [endoplasmic_reticulum]
   Genes: Cyp2c39

587. Formation of 3,5-dihydrodoil simvastatin
   Proton [endoplasmic_reticulum] + Nicotinamide Adenine Dinucleotide Phosphate - Reduced [endoplasmic_reticulum] + Oxygen [endoplasmic_reticulum] + 10.2836 prot_Q91W87 [cytoplasm] + simvastatin lactone form [endoplasmic_reticulum] -> 3',5'-dihydrodiol-simvastatin-lactone form [endoplasmic_reticulum] + Nicotinamide Adenine Dinucleotide Phosphate [endoplasmic_reticulum]
   Genes: Cyp2d22

588. Formation of 3,5-dihydrodoil simvastatin
   Proton [endoplasmic_reticulum] + Nicotinamide Adenine Dinucleotide Phosphate - Reduced [endoplasmic_reticulum] + Oxygen [endoplasmic_reticulum] + 0.526455 prot_Q3UW87 [cytoplasm] + simvastatin lactone form [endoplasmic_reticulum] -> 3',5'-dihydrodiol-simvastatin-lactone form [endoplasmic_reticulum] + Nicotinamide Adenine Dinucleotide Phosphate [endoplasmic_reticulum]
   Genes: Cyp3a13

589. Formation of 3,5-dihydrodoil simvastatin
   Proton [endoplasmic_reticulum] + Nicotinamide Adenine Dinucleotide Phosphate - Reduced [endoplasmic_reticulum] + Oxygen [endoplasmic_reticulum] + 0.357375 prot_Q2KHL4 [cytoplasm] + simvastatin lactone form [endoplasmic_reticulum] -> 3',5'-dihydrodiol-simvastatin-lactone form [endoplasmic_reticulum] + Nicotinamide Adenine Dinucleotide Phosphate [endoplasmic_reticulum]
   Genes: Cyp3a16

590. Formation of 3,5-dihydrodoil simvastatin
   Proton [endoplasmic_reticulum] + Nicotinamide Adenine Dinucleotide Phosphate - Reduced [endoplasmic_reticulum] + Oxygen [endoplasmic_reticulum] + 3.34191 prot_Q9EQW4 [cytoplasm] + simvastatin lactone form [endoplasmic_reticulum] -> 3',5'-dihydrodiol-simvastatin-lactone form [endoplasmic_reticulum] + Nicotinamide Adenine Dinucleotide Phosphate [endoplasmic_reticulum]
   Genes: Cyp3a44

591. Formation of 3,5-dihydrodoil simvastatin
   Proton [endoplasmic_reticulum] + Nicotinamide Adenine Dinucleotide Phosphate - Reduced [endoplasmic_reticulum] + Oxygen [endoplasmic_reticulum] + 0.304686 prot_Q3UEN8 [cytoplasm] + simvastatin lactone form [endoplasmic_reticulum] -> 3',5'-dihydrodiol-simvastatin-lactone form [endoplasmic_reticulum] + Nicotinamide Adenine Dinucleotide Phosphate [endoplasmic_reticulum]
   Genes: Cyp3a11

592. Formation of 3,5-dihydrodoil simvastatin
   Proton [endoplasmic_reticulum] + Nicotinamide Adenine Dinucleotide Phosphate - Reduced [endoplasmic_reticulum] + Oxygen [endoplasmic_reticulum] + 0.228801 prot_A0A0G2JE14 [cytoplasm] + simvastatin lactone form [endoplasmic_reticulum] -> 3',5'-dihydrodiol-simvastatin-lactone form [endoplasmic_reticulum] + Nicotinamide Adenine Dinucleotide Phosphate [endoplasmic_reticulum]
   Genes: Cyp3a59

593. Formation of 3,5-dihydrodoil simvastatin
   Proton [endoplasmic_reticulum] + Nicotinamide Adenine Dinucleotide Phosphate - Reduced [endoplasmic_reticulum] + Oxygen [endoplasmic_reticulum] + 1.23229 prot_D3YYZ0 [cytoplasm] + simvastatin lactone form [endoplasmic_reticulum] -> 3',5'-dihydrodiol-simvastatin-lactone form [endoplasmic_reticulum] + Nicotinamide Adenine Dinucleotide Phosphate [endoplasmic_reticulum]
   Genes: Cyp3a57

594. Formation of 3,5-dihydrodoil simvastatin
   Proton [endoplasmic_reticulum] + Nicotinamide Adenine Dinucleotide Phosphate - Reduced [endoplasmic_reticulum] + Oxygen [endoplasmic_reticulum] + 0.224103 prot_Q9JMA7 [cytoplasm] + simvastatin lactone form [endoplasmic_reticulum] -> 3',5'-dihydrodiol-simvastatin-lactone form [endoplasmic_reticulum] + Nicotinamide Adenine Dinucleotide Phosphate [endoplasmic_reticulum]
   Genes: Cyp3a41b

595. Formation of 3,5-dihydrodoil simvastatin
   Proton [endoplasmic_reticulum] + Nicotinamide Adenine Dinucleotide Phosphate - Reduced [endoplasmic_reticulum] + Oxygen [endoplasmic_reticulum] + 0.131597 prot_Q9JMA7 [cytoplasm] + simvastatin lactone form [endoplasmic_reticulum] -> 3',5'-dihydrodiol-simvastatin-lactone form [endoplasmic_reticulum] + Nicotinamide Adenine Dinucleotide Phosphate [endoplasmic_reticulum]
   Genes: Cyp3a41a

596. Oxidation of simvastatin to 6-beta-hydroxy simvastatin
   Proton [endoplasmic_reticulum] + Nicotinamide Adenine Dinucleotide Phosphate - Reduced [endoplasmic_reticulum] + Oxygen [endoplasmic_reticulum] + 0.13059 prot_D3Z707 [cytoplasm] + simvastatin lactone form [endoplasmic_reticulum] -> 6'-beta-hydroxy simvastatin lactone [endoplasmic_reticulum] + Water [endoplasmic_reticulum] + Nicotinamide Adenine Dinucleotide Phosphate [endoplasmic_reticulum]
   Genes: Cyp3a25

597. Acid catalyzed rearrangement of 6-beta-hydroxy-simvastatin to 3-hydroxy simvastatin
   6'-beta-hydroxy simvastatin lactone [endoplasmic_reticulum] + 0.62868 prot_D3Z707 [cytoplasm] -> 3'-hydroxy-simvastatin-lactone form [endoplasmic_reticulum]
   Genes: Cyp3a25

598. 3HSMVitr
   3'-hydroxy-simvastatin-lactone form [endoplasmic_reticulum] -> 3'-hydroxy-simvastatin-lactone form [cytoplasm]

599. Conversion of 3-hydroxy simvastatin lactone to acid form
   3'-hydroxy-simvastatin-lactone form + Water + 1.55739 prot_Q99JS7 -> 3'-hydroxy-simvastatin-acid form + Proton  (cytoplasm)
   Genes: Pon3

600. Efflux of 3-hydroxy-simvastatin-acid form into bile
   3'-hydroxy-simvastatin-acid form [cytoplasm] + Adenosine Triphosphate [cytoplasm] + Water [cytoplasm] -> 3'-hydroxy-simvastatin-acid form [extracellular] + Adenosine Diphosphate [cytoplasm] + Proton [cytoplasm] + Orthophosphate [cytoplasm]

601. 3HSMVitr (reversible)
   3'-hydroxy-simvastatin-lactone form [cytoplasm] -> 3'-hydroxy-simvastatin-lactone form [endoplasmic_reticulum]

602. Acid catalyzed rearrangement of 6-beta-hydroxy-simvastatin to 3-hydroxy simvastatin
   6'-beta-hydroxy simvastatin lactone [endoplasmic_reticulum] + 0.127608 prot_P56655 [cytoplasm] -> 3'-hydroxy-simvastatin-lactone form [endoplasmic_reticulum]
   Genes: Cyp2c38

603. Acid catalyzed rearrangement of 6-beta-hydroxy-simvastatin to 3-hydroxy simvastatin
   6'-beta-hydroxy simvastatin lactone [endoplasmic_reticulum] + 0.126443 prot_Q64458 [cytoplasm] -> 3'-hydroxy-simvastatin-lactone form [endoplasmic_reticulum]
   Genes: Cyp2c29

604. Acid catalyzed rearrangement of 6-beta-hydroxy-simvastatin to 3-hydroxy simvastatin
   6'-beta-hydroxy simvastatin lactone [endoplasmic_reticulum] + 0.126695 prot_P56656 [cytoplasm] -> 3'-hydroxy-simvastatin-lactone form [endoplasmic_reticulum]
   Genes: Cyp2c39

605. Acid catalyzed rearrangement of 6-beta-hydroxy-simvastatin to 3-hydroxy simvastatin
   6'-beta-hydroxy simvastatin lactone [endoplasmic_reticulum] + 2.23544 prot_Q91W87 [cytoplasm] -> 3'-hydroxy-simvastatin-lactone form [endoplasmic_reticulum]
   Genes: Cyp2d22

606. Acid catalyzed rearrangement of 6-beta-hydroxy-simvastatin to 3-hydroxy simvastatin
   6'-beta-hydroxy simvastatin lactone [endoplasmic_reticulum] + 2.27493 prot_Q3UW87 [cytoplasm] -> 3'-hydroxy-simvastatin-lactone form [endoplasmic_reticulum]
   Genes: Cyp3a13

607. Acid catalyzed rearrangement of 6-beta-hydroxy-simvastatin to 3-hydroxy simvastatin
   6'-beta-hydroxy simvastatin lactone [endoplasmic_reticulum] + 2.29115 prot_Q2KHL4 [cytoplasm] -> 3'-hydroxy-simvastatin-lactone form [endoplasmic_reticulum]
   Genes: Cyp3a16

608. Acid catalyzed rearrangement of 6-beta-hydroxy-simvastatin to 3-hydroxy simvastatin
   6'-beta-hydroxy simvastatin lactone [endoplasmic_reticulum] + 2.27987 prot_Q9EQW4 [cytoplasm] -> 3'-hydroxy-simvastatin-lactone form [endoplasmic_reticulum]
   Genes: Cyp3a44

609. Acid catalyzed rearrangement of 6-beta-hydroxy-simvastatin to 3-hydroxy simvastatin
   6'-beta-hydroxy simvastatin lactone [endoplasmic_reticulum] + 2.28929 prot_Q3UEN8 [cytoplasm] -> 3'-hydroxy-simvastatin-lactone form [endoplasmic_reticulum]
   Genes: Cyp3a11

610. Acid catalyzed rearrangement of 6-beta-hydroxy-simvastatin to 3-hydroxy simvastatin
   6'-beta-hydroxy simvastatin lactone [endoplasmic_reticulum] + 0.682613 prot_A0A0G2JE14 [cytoplasm] -> 3'-hydroxy-simvastatin-lactone form [endoplasmic_reticulum]
   Genes: Cyp3a59

611. Acid catalyzed rearrangement of 6-beta-hydroxy-simvastatin to 3-hydroxy simvastatin
   6'-beta-hydroxy simvastatin lactone [endoplasmic_reticulum] + 2.30955 prot_D3YYZ0 [cytoplasm] -> 3'-hydroxy-simvastatin-lactone form [endoplasmic_reticulum]
   Genes: Cyp3a57

612. Acid catalyzed rearrangement of 6-beta-hydroxy-simvastatin to 3-hydroxy simvastatin
   6'-beta-hydroxy simvastatin lactone [endoplasmic_reticulum] + 0.354167 prot_Q9JMA7 [cytoplasm] -> 3'-hydroxy-simvastatin-lactone form [endoplasmic_reticulum]
   Genes: Cyp3a41b

613. Acid catalyzed rearrangement of 6-beta-hydroxy-simvastatin to 3-hydroxy simvastatin
   6'-beta-hydroxy simvastatin lactone [endoplasmic_reticulum] + 0.131597 prot_Q9JMA7 [cytoplasm] -> 3'-hydroxy-simvastatin-lactone form [endoplasmic_reticulum]
   Genes: Cyp3a41a

614. 6HSMVitr
   6'-beta-hydroxy simvastatin lactone [endoplasmic_reticulum] -> 6'-beta-hydroxy simvastatin lactone [cytoplasm]

615. Conversion of 6-beta-hydroxy simvastatin lactone to acid form
   6'-beta-hydroxy simvastatin lactone + Water + 1.55739 prot_Q99JS7 -> 6'-beta-hydroxy simvastatin acid + Proton  (cytoplasm)
   Genes: Pon3

616. Efflux of 6-beta-hydroxy simvastatin acid into bile
   6'-beta-hydroxy simvastatin acid [cytoplasm] + Adenosine Triphosphate [cytoplasm] + Water [cytoplasm] -> 6'-beta-hydroxy simvastatin acid [extracellular] + Adenosine Diphosphate [cytoplasm] + Proton [cytoplasm] + Orthophosphate [cytoplasm]

617. 6HSMVitr (reversible)
   6'-beta-hydroxy simvastatin lactone [cytoplasm] -> 6'-beta-hydroxy simvastatin lactone [endoplasmic_reticulum]

618. Oxidation of simvastatin to 6-beta-hydroxy simvastatin
   Proton [endoplasmic_reticulum] + Nicotinamide Adenine Dinucleotide Phosphate - Reduced [endoplasmic_reticulum] + Oxygen [endoplasmic_reticulum] + 0.127608 prot_P56655 [cytoplasm] + simvastatin lactone form [endoplasmic_reticulum] -> 6'-beta-hydroxy simvastatin lactone [endoplasmic_reticulum] + Water [endoplasmic_reticulum] + Nicotinamide Adenine Dinucleotide Phosphate [endoplasmic_reticulum]
   Genes: Cyp2c38

619. Oxidation of simvastatin to 6-beta-hydroxy simvastatin
   Proton [endoplasmic_reticulum] + Nicotinamide Adenine Dinucleotide Phosphate - Reduced [endoplasmic_reticulum] + Oxygen [endoplasmic_reticulum] + 0.126443 prot_Q64458 [cytoplasm] + simvastatin lactone form [endoplasmic_reticulum] -> 6'-beta-hydroxy simvastatin lactone [endoplasmic_reticulum] + Water [endoplasmic_reticulum] + Nicotinamide Adenine Dinucleotide Phosphate [endoplasmic_reticulum]
   Genes: Cyp2c29

620. Oxidation of simvastatin to 6-beta-hydroxy simvastatin
   Proton [endoplasmic_reticulum] + Nicotinamide Adenine Dinucleotide Phosphate - Reduced [endoplasmic_reticulum] + Oxygen [endoplasmic_reticulum] + 0.126695 prot_P56656 [cytoplasm] + simvastatin lactone form [endoplasmic_reticulum] -> 6'-beta-hydroxy simvastatin lactone [endoplasmic_reticulum] + Water [endoplasmic_reticulum] + Nicotinamide Adenine Dinucleotide Phosphate [endoplasmic_reticulum]
   Genes: Cyp2c39

621. Oxidation of simvastatin to 6-beta-hydroxy simvastatin
   Proton [endoplasmic_reticulum] + Nicotinamide Adenine Dinucleotide Phosphate - Reduced [endoplasmic_reticulum] + Oxygen [endoplasmic_reticulum] + 10.2836 prot_Q91W87 [cytoplasm] + simvastatin lactone form [endoplasmic_reticulum] -> 6'-beta-hydroxy simvastatin lactone [endoplasmic_reticulum] + Water [endoplasmic_reticulum] + Nicotinamide Adenine Dinucleotide Phosphate [endoplasmic_reticulum]
   Genes: Cyp2d22

622. Oxidation of simvastatin to 6-beta-hydroxy simvastatin
   Proton [endoplasmic_reticulum] + Nicotinamide Adenine Dinucleotide Phosphate - Reduced [endoplasmic_reticulum] + Oxygen [endoplasmic_reticulum] + 0.526455 prot_Q3UW87 [cytoplasm] + simvastatin lactone form [endoplasmic_reticulum] -> 6'-beta-hydroxy simvastatin lactone [endoplasmic_reticulum] + Water [endoplasmic_reticulum] + Nicotinamide Adenine Dinucleotide Phosphate [endoplasmic_reticulum]
   Genes: Cyp3a13

623. Oxidation of simvastatin to 6-beta-hydroxy simvastatin
   Proton [endoplasmic_reticulum] + Nicotinamide Adenine Dinucleotide Phosphate - Reduced [endoplasmic_reticulum] + Oxygen [endoplasmic_reticulum] + 0.357375 prot_Q2KHL4 [cytoplasm] + simvastatin lactone form [endoplasmic_reticulum] -> 6'-beta-hydroxy simvastatin lactone [endoplasmic_reticulum] + Water [endoplasmic_reticulum] + Nicotinamide Adenine Dinucleotide Phosphate [endoplasmic_reticulum]
   Genes: Cyp3a16

624. Oxidation of simvastatin to 6-beta-hydroxy simvastatin
   Proton [endoplasmic_reticulum] + Nicotinamide Adenine Dinucleotide Phosphate - Reduced [endoplasmic_reticulum] + Oxygen [endoplasmic_reticulum] + 3.34191 prot_Q9EQW4 [cytoplasm] + simvastatin lactone form [endoplasmic_reticulum] -> 6'-beta-hydroxy simvastatin lactone [endoplasmic_reticulum] + Water [endoplasmic_reticulum] + Nicotinamide Adenine Dinucleotide Phosphate [endoplasmic_reticulum]
   Genes: Cyp3a44

625. Oxidation of simvastatin to 6-beta-hydroxy simvastatin
   Proton [endoplasmic_reticulum] + Nicotinamide Adenine Dinucleotide Phosphate - Reduced [endoplasmic_reticulum] + Oxygen [endoplasmic_reticulum] + 0.304686 prot_Q3UEN8 [cytoplasm] + simvastatin lactone form [endoplasmic_reticulum] -> 6'-beta-hydroxy simvastatin lactone [endoplasmic_reticulum] + Water [endoplasmic_reticulum] + Nicotinamide Adenine Dinucleotide Phosphate [endoplasmic_reticulum]
   Genes: Cyp3a11

626. Oxidation of simvastatin to 6-beta-hydroxy simvastatin
   Proton [endoplasmic_reticulum] + Nicotinamide Adenine Dinucleotide Phosphate - Reduced [endoplasmic_reticulum] + Oxygen [endoplasmic_reticulum] + 0.228801 prot_A0A0G2JE14 [cytoplasm] + simvastatin lactone form [endoplasmic_reticulum] -> 6'-beta-hydroxy simvastatin lactone [endoplasmic_reticulum] + Water [endoplasmic_reticulum] + Nicotinamide Adenine Dinucleotide Phosphate [endoplasmic_reticulum]
   Genes: Cyp3a59

627. Oxidation of simvastatin to 6-beta-hydroxy simvastatin
   Proton [endoplasmic_reticulum] + Nicotinamide Adenine Dinucleotide Phosphate - Reduced [endoplasmic_reticulum] + Oxygen [endoplasmic_reticulum] + 1.23229 prot_D3YYZ0 [cytoplasm] + simvastatin lactone form [endoplasmic_reticulum] -> 6'-beta-hydroxy simvastatin lactone [endoplasmic_reticulum] + Water [endoplasmic_reticulum] + Nicotinamide Adenine Dinucleotide Phosphate [endoplasmic_reticulum]
   Genes: Cyp3a57

628. Oxidation of simvastatin to 6-beta-hydroxy simvastatin
   Proton [endoplasmic_reticulum] + Nicotinamide Adenine Dinucleotide Phosphate - Reduced [endoplasmic_reticulum] + Oxygen [endoplasmic_reticulum] + 0.224103 prot_Q9JMA7 [cytoplasm] + simvastatin lactone form [endoplasmic_reticulum] -> 6'-beta-hydroxy simvastatin lactone [endoplasmic_reticulum] + Water [endoplasmic_reticulum] + Nicotinamide Adenine Dinucleotide Phosphate [endoplasmic_reticulum]
   Genes: Cyp3a41b

629. Oxidation of simvastatin to 6-beta-hydroxy simvastatin
   Proton [endoplasmic_reticulum] + Nicotinamide Adenine Dinucleotide Phosphate - Reduced [endoplasmic_reticulum] + Oxygen [endoplasmic_reticulum] + 0.131597 prot_Q9JMA7 [cytoplasm] + simvastatin lactone form [endoplasmic_reticulum] -> 6'-beta-hydroxy simvastatin lactone [endoplasmic_reticulum] + Water [endoplasmic_reticulum] + Nicotinamide Adenine Dinucleotide Phosphate [endoplasmic_reticulum]
   Genes: Cyp3a41a

630. Oxidation of simvastatin to 6-exomethylene lactone form
   Proton [endoplasmic_reticulum] + Nicotinamide Adenine Dinucleotide Phosphate - Reduced [endoplasmic_reticulum] + Oxygen [endoplasmic_reticulum] + 0.13059 prot_D3Z707 [cytoplasm] + simvastatin lactone form [endoplasmic_reticulum] -> 6'-exomethylene-simvastatin-lactone form [endoplasmic_reticulum] + 2 Water [endoplasmic_reticulum] + Nicotinamide Adenine Dinucleotide Phosphate [endoplasmic_reticulum]
   Genes: Cyp3a25

631. Oxidation of 6-exomethylene simvastatin to 6-beta-hydroxy carboxy simvastatin lactone form
   6'-exomethylene-simvastatin-lactone form [endoplasmic_reticulum] + Nicotinamide Adenine Dinucleotide Phosphate - Reduced [endoplasmic_reticulum] + 2 Oxygen [endoplasmic_reticulum] + 0.13059 prot_D3Z707 [cytoplasm] -> 6'-beta-carboxy-simvastatin-lactone form [endoplasmic_reticulum] + Hydrogen Peroxide [endoplasmic_reticulum] + Nicotinamide Adenine Dinucleotide Phosphate [endoplasmic_reticulum]
   Genes: Cyp3a25

632. 6CSMVitr (reversible)
   6'-beta-carboxy-simvastatin-lactone form [endoplasmic_reticulum] -> 6'-beta-carboxy-simvastatin-lactone form [cytoplasm]

633. Conversion of 6-beta-carboxy simvastatin lactone to acid form
   6'-beta-carboxy-simvastatin-lactone form + Water + 1.55739 prot_Q99JS7 -> 6'-beta-carboxy-simvastatin-acid form + Proton  (cytoplasm)
   Genes: Pon3

634. Efflux of 6-beta-carboxy-simvastatin-acid form into bile
   6'-beta-carboxy-simvastatin-acid form [cytoplasm] + Adenosine Triphosphate [cytoplasm] + Water [cytoplasm] -> 6'-beta-carboxy-simvastatin-acid form [extracellular] + Adenosine Diphosphate [cytoplasm] + Proton [cytoplasm] + Orthophosphate [cytoplasm]

635. 6CSMVitr
   6'-beta-carboxy-simvastatin-lactone form [cytoplasm] -> 6'-beta-carboxy-simvastatin-lactone form [endoplasmic_reticulum]

636. Oxidation of 6-exomethylene simvastatin to 6-beta-hydroxy carboxy simvastatin lactone form
   6'-exomethylene-simvastatin-lactone form [endoplasmic_reticulum] + Nicotinamide Adenine Dinucleotide Phosphate - Reduced [endoplasmic_reticulum] + 2 Oxygen [endoplasmic_reticulum] + 0.127608 prot_P56655 [cytoplasm] -> 6'-beta-carboxy-simvastatin-lactone form [endoplasmic_reticulum] + Hydrogen Peroxide [endoplasmic_reticulum] + Nicotinamide Adenine Dinucleotide Phosphate [endoplasmic_reticulum]
   Genes: Cyp2c38

637. Oxidation of 6-exomethylene simvastatin to 6-beta-hydroxy carboxy simvastatin lactone form
   6'-exomethylene-simvastatin-lactone form [endoplasmic_reticulum] + Nicotinamide Adenine Dinucleotide Phosphate - Reduced [endoplasmic_reticulum] + 2 Oxygen [endoplasmic_reticulum] + 0.126443 prot_Q64458 [cytoplasm] -> 6'-beta-carboxy-simvastatin-lactone form [endoplasmic_reticulum] + Hydrogen Peroxide [endoplasmic_reticulum] + Nicotinamide Adenine Dinucleotide Phosphate [endoplasmic_reticulum]
   Genes: Cyp2c29

638. Oxidation of 6-exomethylene simvastatin to 6-beta-hydroxy carboxy simvastatin lactone form
   6'-exomethylene-simvastatin-lactone form [endoplasmic_reticulum] + Nicotinamide Adenine Dinucleotide Phosphate - Reduced [endoplasmic_reticulum] + 2 Oxygen [endoplasmic_reticulum] + 0.126695 prot_P56656 [cytoplasm] -> 6'-beta-carboxy-simvastatin-lactone form [endoplasmic_reticulum] + Hydrogen Peroxide [endoplasmic_reticulum] + Nicotinamide Adenine Dinucleotide Phosphate [endoplasmic_reticulum]
   Genes: Cyp2c39

639. Oxidation of 6-exomethylene simvastatin to 6-beta-hydroxy carboxy simvastatin lactone form
   6'-exomethylene-simvastatin-lactone form [endoplasmic_reticulum] + Nicotinamide Adenine Dinucleotide Phosphate - Reduced [endoplasmic_reticulum] + 2 Oxygen [endoplasmic_reticulum] + 10.2836 prot_Q91W87 [cytoplasm] -> 6'-beta-carboxy-simvastatin-lactone form [endoplasmic_reticulum] + Hydrogen Peroxide [endoplasmic_reticulum] + Nicotinamide Adenine Dinucleotide Phosphate [endoplasmic_reticulum]
   Genes: Cyp2d22

640. Oxidation of 6-exomethylene simvastatin to 6-beta-hydroxy carboxy simvastatin lactone form
   6'-exomethylene-simvastatin-lactone form [endoplasmic_reticulum] + Nicotinamide Adenine Dinucleotide Phosphate - Reduced [endoplasmic_reticulum] + 2 Oxygen [endoplasmic_reticulum] + 0.526455 prot_Q3UW87 [cytoplasm] -> 6'-beta-carboxy-simvastatin-lactone form [endoplasmic_reticulum] + Hydrogen Peroxide [endoplasmic_reticulum] + Nicotinamide Adenine Dinucleotide Phosphate [endoplasmic_reticulum]
   Genes: Cyp3a13

641. Oxidation of 6-exomethylene simvastatin to 6-beta-hydroxy carboxy simvastatin lactone form
   6'-exomethylene-simvastatin-lactone form [endoplasmic_reticulum] + Nicotinamide Adenine Dinucleotide Phosphate - Reduced [endoplasmic_reticulum] + 2 Oxygen [endoplasmic_reticulum] + 0.357375 prot_Q2KHL4 [cytoplasm] -> 6'-beta-carboxy-simvastatin-lactone form [endoplasmic_reticulum] + Hydrogen Peroxide [endoplasmic_reticulum] + Nicotinamide Adenine Dinucleotide Phosphate [endoplasmic_reticulum]
   Genes: Cyp3a16

642. Oxidation of 6-exomethylene simvastatin to 6-beta-hydroxy carboxy simvastatin lactone form
   6'-exomethylene-simvastatin-lactone form [endoplasmic_reticulum] + Nicotinamide Adenine Dinucleotide Phosphate - Reduced [endoplasmic_reticulum] + 2 Oxygen [endoplasmic_reticulum] + 3.34191 prot_Q9EQW4 [cytoplasm] -> 6'-beta-carboxy-simvastatin-lactone form [endoplasmic_reticulum] + Hydrogen Peroxide [endoplasmic_reticulum] + Nicotinamide Adenine Dinucleotide Phosphate [endoplasmic_reticulum]
   Genes: Cyp3a44

643. Oxidation of 6-exomethylene simvastatin to 6-beta-hydroxy carboxy simvastatin lactone form
   6'-exomethylene-simvastatin-lactone form [endoplasmic_reticulum] + Nicotinamide Adenine Dinucleotide Phosphate - Reduced [endoplasmic_reticulum] + 2 Oxygen [endoplasmic_reticulum] + 0.304686 prot_Q3UEN8 [cytoplasm] -> 6'-beta-carboxy-simvastatin-lactone form [endoplasmic_reticulum] + Hydrogen Peroxide [endoplasmic_reticulum] + Nicotinamide Adenine Dinucleotide Phosphate [endoplasmic_reticulum]
   Genes: Cyp3a11

644. Oxidation of 6-exomethylene simvastatin to 6-beta-hydroxy carboxy simvastatin lactone form
   6'-exomethylene-simvastatin-lactone form [endoplasmic_reticulum] + Nicotinamide Adenine Dinucleotide Phosphate - Reduced [endoplasmic_reticulum] + 2 Oxygen [endoplasmic_reticulum] + 0.228801 prot_A0A0G2JE14 [cytoplasm] -> 6'-beta-carboxy-simvastatin-lactone form [endoplasmic_reticulum] + Hydrogen Peroxide [endoplasmic_reticulum] + Nicotinamide Adenine Dinucleotide Phosphate [endoplasmic_reticulum]
   Genes: Cyp3a59

645. Oxidation of 6-exomethylene simvastatin to 6-beta-hydroxy carboxy simvastatin lactone form
   6'-exomethylene-simvastatin-lactone form [endoplasmic_reticulum] + Nicotinamide Adenine Dinucleotide Phosphate - Reduced [endoplasmic_reticulum] + 2 Oxygen [endoplasmic_reticulum] + 1.23229 prot_D3YYZ0 [cytoplasm] -> 6'-beta-carboxy-simvastatin-lactone form [endoplasmic_reticulum] + Hydrogen Peroxide [endoplasmic_reticulum] + Nicotinamide Adenine Dinucleotide Phosphate [endoplasmic_reticulum]
   Genes: Cyp3a57

646. Oxidation of 6-exomethylene simvastatin to 6-beta-hydroxy carboxy simvastatin lactone form
   6'-exomethylene-simvastatin-lactone form [endoplasmic_reticulum] + Nicotinamide Adenine Dinucleotide Phosphate - Reduced [endoplasmic_reticulum] + 2 Oxygen [endoplasmic_reticulum] + 0.224103 prot_Q9JMA7 [cytoplasm] -> 6'-beta-carboxy-simvastatin-lactone form [endoplasmic_reticulum] + Hydrogen Peroxide [endoplasmic_reticulum] + Nicotinamide Adenine Dinucleotide Phosphate [endoplasmic_reticulum]
   Genes: Cyp3a41b

647. Oxidation of 6-exomethylene simvastatin to 6-beta-hydroxy carboxy simvastatin lactone form
   6'-exomethylene-simvastatin-lactone form [endoplasmic_reticulum] + Nicotinamide Adenine Dinucleotide Phosphate - Reduced [endoplasmic_reticulum] + 2 Oxygen [endoplasmic_reticulum] + 0.131597 prot_Q9JMA7 [cytoplasm] -> 6'-beta-carboxy-simvastatin-lactone form [endoplasmic_reticulum] + Hydrogen Peroxide [endoplasmic_reticulum] + Nicotinamide Adenine Dinucleotide Phosphate [endoplasmic_reticulum]
   Genes: Cyp3a41a

648. Oxidation of 6-exomethylene simvastatin to 6-beta-hydroxy methyl simvastatin
   6'-exomethylene-simvastatin-lactone form [endoplasmic_reticulum] + Water [endoplasmic_reticulum] + Proton [endoplasmic_reticulum] + Nicotinamide Adenine Dinucleotide Phosphate - Reduced [endoplasmic_reticulum] + Oxygen [endoplasmic_reticulum] + 0.13059 prot_D3Z707 [cytoplasm] -> 6'-beta-hydroxy-methyl-simvastatin-lactone form [endoplasmic_reticulum] + Hydrogen Peroxide [endoplasmic_reticulum] + Nicotinamide Adenine Dinucleotide Phosphate [endoplasmic_reticulum]
   Genes: Cyp3a25

649. 6HMSMVitr (reversible)
   6'-beta-hydroxy-methyl-simvastatin-lactone form [endoplasmic_reticulum] -> 6'-beta-hydroxy-methyl-simvastatin-lactone form [cytoplasm]

650. Conversion of 6-beta-hydroxy-methyl simvastatin lactone to acid form
   6'-beta-hydroxy-methyl-simvastatin-lactone form + Water + 1.55739 prot_Q99JS7 -> 6'-beta-hydroxy-methyl-simvastatin-acid form + Proton  (cytoplasm)
   Genes: Pon3

651. Efflux of 6-beta-hydroxy-methyl-simvastatin-acid into bile
   6'-beta-hydroxy-methyl-simvastatin-acid form [cytoplasm] + Adenosine Triphosphate [cytoplasm] + Water [cytoplasm] -> 6'-beta-hydroxy-methyl-simvastatin-acid form [extracellular] + Adenosine Diphosphate [cytoplasm] + Proton [cytoplasm] + Orthophosphate [cytoplasm]

652. 6HMSMVitr
   6'-beta-hydroxy-methyl-simvastatin-lactone form [cytoplasm] -> 6'-beta-hydroxy-methyl-simvastatin-lactone form [endoplasmic_reticulum]

653. Oxidation of 6-exomethylene simvastatin to 6-beta-hydroxy methyl simvastatin
   6'-exomethylene-simvastatin-lactone form [endoplasmic_reticulum] + Water [endoplasmic_reticulum] + Proton [endoplasmic_reticulum] + Nicotinamide Adenine Dinucleotide Phosphate - Reduced [endoplasmic_reticulum] + Oxygen [endoplasmic_reticulum] + 0.127608 prot_P56655 [cytoplasm] -> 6'-beta-hydroxy-methyl-simvastatin-lactone form [endoplasmic_reticulum] + Hydrogen Peroxide [endoplasmic_reticulum] + Nicotinamide Adenine Dinucleotide Phosphate [endoplasmic_reticulum]
   Genes: Cyp2c38

654. Oxidation of 6-exomethylene simvastatin to 6-beta-hydroxy methyl simvastatin
   6'-exomethylene-simvastatin-lactone form [endoplasmic_reticulum] + Water [endoplasmic_reticulum] + Proton [endoplasmic_reticulum] + Nicotinamide Adenine Dinucleotide Phosphate - Reduced [endoplasmic_reticulum] + Oxygen [endoplasmic_reticulum] + 0.126443 prot_Q64458 [cytoplasm] -> 6'-beta-hydroxy-methyl-simvastatin-lactone form [endoplasmic_reticulum] + Hydrogen Peroxide [endoplasmic_reticulum] + Nicotinamide Adenine Dinucleotide Phosphate [endoplasmic_reticulum]
   Genes: Cyp2c29

655. Oxidation of 6-exomethylene simvastatin to 6-beta-hydroxy methyl simvastatin
   6'-exomethylene-simvastatin-lactone form [endoplasmic_reticulum] + Water [endoplasmic_reticulum] + Proton [endoplasmic_reticulum] + Nicotinamide Adenine Dinucleotide Phosphate - Reduced [endoplasmic_reticulum] + Oxygen [endoplasmic_reticulum] + 0.126695 prot_P56656 [cytoplasm] -> 6'-beta-hydroxy-methyl-simvastatin-lactone form [endoplasmic_reticulum] + Hydrogen Peroxide [endoplasmic_reticulum] + Nicotinamide Adenine Dinucleotide Phosphate [endoplasmic_reticulum]
   Genes: Cyp2c39

656. Oxidation of 6-exomethylene simvastatin to 6-beta-hydroxy methyl simvastatin
   6'-exomethylene-simvastatin-lactone form [endoplasmic_reticulum] + Water [endoplasmic_reticulum] + Proton [endoplasmic_reticulum] + Nicotinamide Adenine Dinucleotide Phosphate - Reduced [endoplasmic_reticulum] + Oxygen [endoplasmic_reticulum] + 10.2836 prot_Q91W87 [cytoplasm] -> 6'-beta-hydroxy-methyl-simvastatin-lactone form [endoplasmic_reticulum] + Hydrogen Peroxide [endoplasmic_reticulum] + Nicotinamide Adenine Dinucleotide Phosphate [endoplasmic_reticulum]
   Genes: Cyp2d22

657. Oxidation of 6-exomethylene simvastatin to 6-beta-hydroxy methyl simvastatin
   6'-exomethylene-simvastatin-lactone form [endoplasmic_reticulum] + Water [endoplasmic_reticulum] + Proton [endoplasmic_reticulum] + Nicotinamide Adenine Dinucleotide Phosphate - Reduced [endoplasmic_reticulum] + Oxygen [endoplasmic_reticulum] + 0.526455 prot_Q3UW87 [cytoplasm] -> 6'-beta-hydroxy-methyl-simvastatin-lactone form [endoplasmic_reticulum] + Hydrogen Peroxide [endoplasmic_reticulum] + Nicotinamide Adenine Dinucleotide Phosphate [endoplasmic_reticulum]
   Genes: Cyp3a13

658. Oxidation of 6-exomethylene simvastatin to 6-beta-hydroxy methyl simvastatin
   6'-exomethylene-simvastatin-lactone form [endoplasmic_reticulum] + Water [endoplasmic_reticulum] + Proton [endoplasmic_reticulum] + Nicotinamide Adenine Dinucleotide Phosphate - Reduced [endoplasmic_reticulum] + Oxygen [endoplasmic_reticulum] + 0.357375 prot_Q2KHL4 [cytoplasm] -> 6'-beta-hydroxy-methyl-simvastatin-lactone form [endoplasmic_reticulum] + Hydrogen Peroxide [endoplasmic_reticulum] + Nicotinamide Adenine Dinucleotide Phosphate [endoplasmic_reticulum]
   Genes: Cyp3a16

659. Oxidation of 6-exomethylene simvastatin to 6-beta-hydroxy methyl simvastatin
   6'-exomethylene-simvastatin-lactone form [endoplasmic_reticulum] + Water [endoplasmic_reticulum] + Proton [endoplasmic_reticulum] + Nicotinamide Adenine Dinucleotide Phosphate - Reduced [endoplasmic_reticulum] + Oxygen [endoplasmic_reticulum] + 3.34191 prot_Q9EQW4 [cytoplasm] -> 6'-beta-hydroxy-methyl-simvastatin-lactone form [endoplasmic_reticulum] + Hydrogen Peroxide [endoplasmic_reticulum] + Nicotinamide Adenine Dinucleotide Phosphate [endoplasmic_reticulum]
   Genes: Cyp3a44

660. Oxidation of 6-exomethylene simvastatin to 6-beta-hydroxy methyl simvastatin
   6'-exomethylene-simvastatin-lactone form [endoplasmic_reticulum] + Water [endoplasmic_reticulum] + Proton [endoplasmic_reticulum] + Nicotinamide Adenine Dinucleotide Phosphate - Reduced [endoplasmic_reticulum] + Oxygen [endoplasmic_reticulum] + 0.304686 prot_Q3UEN8 [cytoplasm] -> 6'-beta-hydroxy-methyl-simvastatin-lactone form [endoplasmic_reticulum] + Hydrogen Peroxide [endoplasmic_reticulum] + Nicotinamide Adenine Dinucleotide Phosphate [endoplasmic_reticulum]
   Genes: Cyp3a11

661. Oxidation of 6-exomethylene simvastatin to 6-beta-hydroxy methyl simvastatin
   6'-exomethylene-simvastatin-lactone form [endoplasmic_reticulum] + Water [endoplasmic_reticulum] + Proton [endoplasmic_reticulum] + Nicotinamide Adenine Dinucleotide Phosphate - Reduced [endoplasmic_reticulum] + Oxygen [endoplasmic_reticulum] + 0.228801 prot_A0A0G2JE14 [cytoplasm] -> 6'-beta-hydroxy-methyl-simvastatin-lactone form [endoplasmic_reticulum] + Hydrogen Peroxide [endoplasmic_reticulum] + Nicotinamide Adenine Dinucleotide Phosphate [endoplasmic_reticulum]
   Genes: Cyp3a59

662. Oxidation of 6-exomethylene simvastatin to 6-beta-hydroxy methyl simvastatin
   6'-exomethylene-simvastatin-lactone form [endoplasmic_reticulum] + Water [endoplasmic_reticulum] + Proton [endoplasmic_reticulum] + Nicotinamide Adenine Dinucleotide Phosphate - Reduced [endoplasmic_reticulum] + Oxygen [endoplasmic_reticulum] + 1.23229 prot_D3YYZ0 [cytoplasm] -> 6'-beta-hydroxy-methyl-simvastatin-lactone form [endoplasmic_reticulum] + Hydrogen Peroxide [endoplasmic_reticulum] + Nicotinamide Adenine Dinucleotide Phosphate [endoplasmic_reticulum]
   Genes: Cyp3a57

663. Oxidation of 6-exomethylene simvastatin to 6-beta-hydroxy methyl simvastatin
   6'-exomethylene-simvastatin-lactone form [endoplasmic_reticulum] + Water [endoplasmic_reticulum] + Proton [endoplasmic_reticulum] + Nicotinamide Adenine Dinucleotide Phosphate - Reduced [endoplasmic_reticulum] + Oxygen [endoplasmic_reticulum] + 0.224103 prot_Q9JMA7 [cytoplasm] -> 6'-beta-hydroxy-methyl-simvastatin-lactone form [endoplasmic_reticulum] + Hydrogen Peroxide [endoplasmic_reticulum] + Nicotinamide Adenine Dinucleotide Phosphate [endoplasmic_reticulum]
   Genes: Cyp3a41b

664. Oxidation of 6-exomethylene simvastatin to 6-beta-hydroxy methyl simvastatin
   6'-exomethylene-simvastatin-lactone form [endoplasmic_reticulum] + Water [endoplasmic_reticulum] + Proton [endoplasmic_reticulum] + Nicotinamide Adenine Dinucleotide Phosphate - Reduced [endoplasmic_reticulum] + Oxygen [endoplasmic_reticulum] + 0.131597 prot_Q9JMA7 [cytoplasm] -> 6'-beta-hydroxy-methyl-simvastatin-lactone form [endoplasmic_reticulum] + Hydrogen Peroxide [endoplasmic_reticulum] + Nicotinamide Adenine Dinucleotide Phosphate [endoplasmic_reticulum]
   Genes: Cyp3a41a

665. Oxidation of simvastatin to 6-exomethylene lactone form
   Proton [endoplasmic_reticulum] + Nicotinamide Adenine Dinucleotide Phosphate - Reduced [endoplasmic_reticulum] + Oxygen [endoplasmic_reticulum] + 0.127608 prot_P56655 [cytoplasm] + simvastatin lactone form [endoplasmic_reticulum] -> 6'-exomethylene-simvastatin-lactone form [endoplasmic_reticulum] + 2 Water [endoplasmic_reticulum] + Nicotinamide Adenine Dinucleotide Phosphate [endoplasmic_reticulum]
   Genes: Cyp2c38

666. Oxidation of simvastatin to 6-exomethylene lactone form
   Proton [endoplasmic_reticulum] + Nicotinamide Adenine Dinucleotide Phosphate - Reduced [endoplasmic_reticulum] + Oxygen [endoplasmic_reticulum] + 0.126443 prot_Q64458 [cytoplasm] + simvastatin lactone form [endoplasmic_reticulum] -> 6'-exomethylene-simvastatin-lactone form [endoplasmic_reticulum] + 2 Water [endoplasmic_reticulum] + Nicotinamide Adenine Dinucleotide Phosphate [endoplasmic_reticulum]
   Genes: Cyp2c29

667. Oxidation of simvastatin to 6-exomethylene lactone form
   Proton [endoplasmic_reticulum] + Nicotinamide Adenine Dinucleotide Phosphate - Reduced [endoplasmic_reticulum] + Oxygen [endoplasmic_reticulum] + 0.126695 prot_P56656 [cytoplasm] + simvastatin lactone form [endoplasmic_reticulum] -> 6'-exomethylene-simvastatin-lactone form [endoplasmic_reticulum] + 2 Water [endoplasmic_reticulum] + Nicotinamide Adenine Dinucleotide Phosphate [endoplasmic_reticulum]
   Genes: Cyp2c39

668. Oxidation of simvastatin to 6-exomethylene lactone form
   Proton [endoplasmic_reticulum] + Nicotinamide Adenine Dinucleotide Phosphate - Reduced [endoplasmic_reticulum] + Oxygen [endoplasmic_reticulum] + 10.2836 prot_Q91W87 [cytoplasm] + simvastatin lactone form [endoplasmic_reticulum] -> 6'-exomethylene-simvastatin-lactone form [endoplasmic_reticulum] + 2 Water [endoplasmic_reticulum] + Nicotinamide Adenine Dinucleotide Phosphate [endoplasmic_reticulum]
   Genes: Cyp2d22

669. Oxidation of simvastatin to 6-exomethylene lactone form
   Proton [endoplasmic_reticulum] + Nicotinamide Adenine Dinucleotide Phosphate - Reduced [endoplasmic_reticulum] + Oxygen [endoplasmic_reticulum] + 0.526455 prot_Q3UW87 [cytoplasm] + simvastatin lactone form [endoplasmic_reticulum] -> 6'-exomethylene-simvastatin-lactone form [endoplasmic_reticulum] + 2 Water [endoplasmic_reticulum] + Nicotinamide Adenine Dinucleotide Phosphate [endoplasmic_reticulum]
   Genes: Cyp3a13

670. Oxidation of simvastatin to 6-exomethylene lactone form
   Proton [endoplasmic_reticulum] + Nicotinamide Adenine Dinucleotide Phosphate - Reduced [endoplasmic_reticulum] + Oxygen [endoplasmic_reticulum] + 0.357375 prot_Q2KHL4 [cytoplasm] + simvastatin lactone form [endoplasmic_reticulum] -> 6'-exomethylene-simvastatin-lactone form [endoplasmic_reticulum] + 2 Water [endoplasmic_reticulum] + Nicotinamide Adenine Dinucleotide Phosphate [endoplasmic_reticulum]
   Genes: Cyp3a16

671. Oxidation of simvastatin to 6-exomethylene lactone form
   Proton [endoplasmic_reticulum] + Nicotinamide Adenine Dinucleotide Phosphate - Reduced [endoplasmic_reticulum] + Oxygen [endoplasmic_reticulum] + 3.34191 prot_Q9EQW4 [cytoplasm] + simvastatin lactone form [endoplasmic_reticulum] -> 6'-exomethylene-simvastatin-lactone form [endoplasmic_reticulum] + 2 Water [endoplasmic_reticulum] + Nicotinamide Adenine Dinucleotide Phosphate [endoplasmic_reticulum]
   Genes: Cyp3a44

Subsystem: Drug metabolism